Amino acids and related molecules in an organism or community that the file does not name
Subsystem of coefficient_update (AzizBenA/iABA974_SoF1_GEM), a genome-scale metabolic model of an organism or community that the file does not name. It holds 8 reactions and 5 genes.
The model file names no subsystems; reactions are grouped by the subsystem or pathway that their identifiers have in BiGG, VMH, KEGG or MetaCyc, so a group may be only a fragment of its pathway.

1. 3 hydroxyisobutyrate dehydrogenase (HIBD)
   3-Hydroxy-2-methylpropanoate + NAD+ → 2-Methyl-3-oxopropanoate + H+ + NADH  (cytosol)
   Genes: AAFOLC_02330
   MetaNetX MNXR100632

2. Imidazoleglycerol phosphate dehydratase (IGPDH_1), EC 4.2.1.19
   D-erythro-1-(Imidazol-4-yl)glycerol 3-phosphate → H2O + 3-(Imidazol-4-yl)-2-oxopropyl phosphate  (cytosol)
   Genes: AAFOLC_03675
   Rhea 11040, 11041; KEGG R03457; MetaNetX MNXR100813

3. Histidinol phosphate transaminase (HSTPTr), EC 2.6.1.9
   L-Glutamate + 3-(Imidazol-4-yl)-2-oxopropyl phosphate ⇌ 2-Oxoglutarate + L-Histidinol phosphate  (cytosol)
   Genes: AAFOLC_03665 or AAFOLC_05145
   Rhea 23744, 23745; KEGG R03243; MetaNetX MNXR95852

4. L methionine R oxide reductase  trdrd (METSR_R1)
   L methionine R oxide + Reduced thioredoxin → H2O + L-Methionine + Oxidized thioredoxin  (cytosol)
   MetaNetX MNXR101485

5. L methionine S oxide reductase  trdrd (METSR_S1), EC 1.8.4.13, 1.8.4.14
   L Methionine S oxide + Reduced thioredoxin → H2O + L-Methionine + Oxidized thioredoxin  (cytosol)
   KEGG R02025; MetaNetX MNXR101484

6. Ornithine carbamoyltransferase (OCBT_1), EC 2.1.3.3
   Carbamoyl phosphate + L Ornithine ⇌ L-Citrulline + H+ + Phosphate  (cytosol)
   Genes: AAFOLC_05210
   Rhea 19513, 19514; KEGG R01398; MetaNetX MNXR102137

7. Sulfinoalanine decarboxylase (SALADC2), EC 4.1.1.15, 4.1.1.29
   L-Cysteate + H+ → CO2 + Taurine  (cytosol)
   Rhea 25221, 25222; KEGG R01682; MetaNetX MNXR101032

8. 2 keto 4 methylthiobutyrate transamination (UNK5)
   2-keto-4-methylthiobutyrate + L-Aspartate → L-Methionine + Oxaloacetate  (cytosol)
   MetaNetX MNXR105129

Genes: AAFOLC_02330, AAFOLC_03665, AAFOLC_05145, AAFOLC_03675, AAFOLC_05210